Organism: Homo sapiens
Category: Metabolite Pathway / Metabolic

Summary:
A triglyceride (TG, triacylglycerol, TAG, or triacylglyceride) is an ester derived from glycerol and three fatty acids. Triglycerides are the main constituents of body fat in humans and other animals, as well as vegetable fat. They are also present in the blood to enable the bidirectional transference of adipose fat and blood glucose from the liver, and are a major component of human skin oils. (Wikipedia) De novo biosynthesis of triglycerides is also known as the phosphatidic acid pathway, and it is mainly associated with the liver and adipose tissue. All membrane-localized enzymes are coloured dark green in the image. First, dihydroxyacetone phosphate (or glycerone phosphate) from glycolysis is used by the cytosolic enzyme glycerol-3-phosphate dehydrogenase [NAD(+)] to synthesize sn-glycerol 3-phosphate. Second, the mitochondrial outer membrane enzyme glycerol-3-phosphate acyltransferase esterifies an acyl-group to the sn-1 position of sn-glycerol 3-phosphate to form 1-acyl-sn-glycerol 3-phosphate (lysophosphatidic acid or LPA). The next three steps are localized to the endoplasmic reticulum membrane. The enzyme 1-acyl-sn-glycerol-3-phosphate acyltransferase converts LPA into phosphatidic acid (1,2-diacyl-sn-glycerol 3-phosphate) by esterifying an acyl-group to the sn-2 position of the glycerol backbone. Next, magnesium-dependent phosphatidate phosphatase catalyzes the conversion of phosphatidic acid into diacylglycerol. Last, the enzyme diacylglycerol O-acyltransferase synthesizes triacylglycerol from diacylglycerol and a fatty acyl-CoA.

Proteins:
Glycerol-3-phosphate acyltransferase 1, mitochondrial (GPAM, Q9HCL2); Glycerol-3-phosphate dehydrogenase [NAD(+)], cytoplasmic (GPD1, P21695); 1-acyl-sn-glycerol-3-phosphate acyltransferase alpha (AGPAT1, Q99943); Diacylglycerol O-acyltransferase 1 (DGAT1, O75907); Phosphatidate phosphatase LPIN1 (LPIN1, Q14693)

Metabolites:
Coenzyme A; DG(8:0/18:0/0:0); Dihydroxyacetone phosphate; Glycerol 3-phosphate; Hydrogen Ion; Isononadecanoyl-CoA; LPA(8:0/0:0); NAD; NADH; Octanoyl-CoA; PA(8:0/18:0); Phosphate; Stearoyl-CoA; TG(8:0/18:0/i-19:0); Water

Reactions and transport:
1. NADH + Dihydroxyacetone phosphate + Hydrogen Ion => NAD + Glycerol 3-phosphate; catalyst: Glycerol-3-phosphate dehydrogenase [NAD(+)], cytoplasmic (GPD1)
2. Octanoyl-CoA + Glycerol 3-phosphate => Coenzyme A + LPA(8:0/0:0); catalyst: Glycerol-3-phosphate acyltransferase 1, mitochondrial (GPAM)
3. LPA(8:0/0:0) + Stearoyl-CoA => Coenzyme A + PA(8:0/18:0); catalyst: 1-acyl-sn-glycerol-3-phosphate acyltransferase alpha (AGPAT1)
4. Water + PA(8:0/18:0) => DG(8:0/18:0/0:0) + Phosphate; catalyst: Phosphatidate phosphatase LPIN1 (LPIN1)
5. DG(8:0/18:0/0:0) + Isononadecanoyl-CoA => Coenzyme A + TG(8:0/18:0/i-19:0); catalyst: Diacylglycerol O-acyltransferase 1 (DGAT1)

Linked pathways:
Glycolysis via Dihydroxyacetone phosphate

References:
PMID 18238778, PMID 21873652, PMID 16214399, PMID 8944226, PMID 24549054, PMID 7772607, PMID 14702039, PMID 17974005

Pathway: De Novo Triacylglycerol Biosynthesis TG(8:0/18:0/i-19:0) (SMP0037282, PW038185)